# Cardiolipin Biosynthesis CL(14:0/i-14:0/21:0/23:0) (PW204770)

Organism: Homo sapiens
Category: Metabolic

## Description
Cardiolipin (CL) is an important component of the inner mitochondrial membrane where it constitutes about 20% of the total lipid composition. It is essential for the optimal function of numerous enzymes that are involved in mitochondrial energy metabolism (Wikipedia). Cardiolipin biosynthesis occurs mainly in the mitochondria, but there also exists an alternative synthesis route for CDP-diacylglycerol that takes place in the endoplasmic reticulum. This second route may supplement this pathway. All membrane-localized enzymes are coloured dark green in the image. First, dihydroxyacetone phosphate (or glycerone phosphate) from glycolysis is used by the cytosolic enzyme glycerol-3-phosphate dehydrogenase [NAD(+)] to synthesize sn-glycerol 3-phosphate. Second, the mitochondrial outer membrane enzyme glycerol-3-phosphate acyltransferase esterifies an acyl-group to the sn-1 position of sn-glycerol 3-phosphate to form 1-acyl-sn-glycerol 3-phosphate (lysophosphatidic acid or LPA). Third, the enzyme 1-acyl-sn-glycerol-3-phosphate acyltransferase converts LPA into phosphatidic acid (PA or 1,2-diacyl-sn-glycerol 3-phosphate) by esterifying an acyl-group to the sn-2 position of the glycerol backbone. PA is then transferred to the inner mitochondrial membrane to continue cardiolipin synthesis. Fourth, magnesium-dependent phosphatidate cytidylyltransferase catalyzes the conversion of PA into CDP-diacylglycerol. Fifth, CDP-diacylglycerol--glycerol-3-phosphate 3-phosphatidyltransferase synthesizes phosphatidylglycerophosphate (PGP). Sixth, phosphatidylglycerophosphatase and protein-tyrosine phosphatase dephosphorylates PGP to form phosphatidylglycerol (PG). Last, cardiolipin synthase catalyzes the synthesis of cardiolipin by transferring a phosphatidyl group from a second CDP-diacylglycerol to PG. It requires a divalent metal cation cofactor.

## References
PMID 16678169, PMID 21173190, PMID 22409430, PMID 18238778